One subsystem of AAA041L13 (celawson87/reverseEcology), a genome-scale metabolic model of an organism or community that the file does not name: 11 reactions and 7 genes.
The model file names no subsystems; reactions are grouped by the subsystem or pathway that their identifiers have in BiGG, VMH, KEGG or MetaCyc, so a group may be only a fragment of its pathway.

- H2O + GTP -> Formamidopyrimidine nucleoside triphosphate in the cytosol. GTP 7,8-8,9-dihydrolase (EC 3.5.4.16), encoded by AAA041L13_CDS_2790 or AAA041L13_CDS_832.
- H2O + Formamidopyrimidine nucleoside triphosphate <-> Formate + H+ + 2,5-Diaminopyrimidine nucleoside triphosphate in the cytosol. Formamidopyrimidine nucleoside triphosphate 7,8-8,9-dihydrolase (EC 3.5.4.16), encoded by AAA041L13_CDS_2790 or AAA041L13_CDS_832.
- 2,5-Diaminopyrimidine nucleoside triphosphate <-> 2,5-Diamino-6-(5'-triphosphoryl-3',4'-trihydroxy-2'-oxopentyl)- amino-4-oxopyrimidine in the cytosol. GTP 7,8-8,9-dihydrolase (EC 3.5.4.16), encoded by AAA041L13_CDS_2790 or AAA041L13_CDS_832.
- 2,5-Diamino-6-(5'-triphosphoryl-3',4'-trihydroxy-2'-oxopentyl)- amino-4-oxopyrimidine -> H2O + 7,8-Dihydroneopterin 3'-triphosphate in the cytosol. 2-Amino-4-hydroxy-6-(erythro-1,2,3-trihydroxypropyl) (EC 3.5.4.16), encoded by AAA041L13_CDS_2790 or AAA041L13_CDS_832.
- Dihydroneopterin <-> Glycolaldehyde + 6-hydroxymethyl dihydropterin in the cytosol. 2-Amino-4-hydroxy-6-(D-erythro-1,2,3-trihydroxypropyl)-7,8- (EC 4.1.2.25), encoded by AAA041L13_CDS_2622.
- ABEE + 6-hydroxymethyl dihydropterin <-> H2O + Dihydropteroate in the cytosol. 2-Amino-4-hydroxy-6-hydroxymethyl-7,8-dihydropteridine:4- (EC 2.5.1.15), encoded by AAA041L13_CDS_2288.
- ATP + L-Glutamate + Dihydropteroate -> ADP + Phosphate + H+ + Dihydrofolate in the cytosol. 7,8-dihydropteroate:L-glutamate ligase (ADP-forming) (EC 6.3.2.12, 6.3.2.17), encoded by AAA041L13_CDS_1478 and AAA041L13_CDS_1478.
- ATP + 6-hydroxymethyl dihydropterin <-> AMP + 2-Amino-4-hydroxy-6-hydroxymethyl-7-8-dihydropteridinediphosphate in the cytosol. ATP:2-amino-4-hydroxy-6-hydroxymethyl-7,8-dihydropteridine (EC 2.7.6.3), encoded by AAA041L13_CDS_2286.
- ABEE + 2-Amino-4-hydroxy-6-hydroxymethyl-7-8-dihydropteridinediphosphate -> PPi + Dihydropteroate in the cytosol. 2-Amino-4-hydroxy-6-hydroxymethyl-7,8-dihydropteridine- (EC 2.5.1.15), encoded by AAA041L13_CDS_2288.
- L-Glutamine + Chorismate <-> L-Glutamate + ADC in the cytosol. chorismate:L-glutamine aminotransferase (EC 2.6.1.85), encoded by AAA041L13_CDS_2345 or AAA041L13_CDS_2345.
- ATP + L-Glutamate + Tetrahydrofolate -> ADP + Phosphate + H+ + THF-L-glutamate in the cytosol. Tetrahydrofolate:L-glutamate gamma-ligase (ADP-forming) (EC 6.3.2.17), encoded by AAA041L13_CDS_1478 and AAA041L13_CDS_1478.

Subsystem: Folate biosynthesis